AGORA2 Klebsiella quasipneumoniae 700603: Glutamate metabolism
Organism: Klebsiella quasipneumoniae 700603
14 reactions and 20 genes.
Reactions are grouped by the subsystem they have in other AGORA2 strains.

1. D-Glutamate hydro-lyase (cyclizing) (GLUHL)
   D-Glutamate <=> 5-Oxo-D-proline + H2O  (cytoplasm)
   Genes: KP700603_RS01270

2. glutamate racemase (GLUR), EC 5.1.1.3
   D-Glutamate <=> L-glutamate  (cytoplasm)
   Genes: 1276653.3.2124.peg

3. L-Alanine Transaminase (ALATA_L), EC 2.6.1.2
   2-Oxoglutarate + L-alanine <=> L-glutamate + Pyruvate  (cytoplasm)
   Genes: 1276653.3.412.peg

4. ATP:L-glutamate 1-phosphotransferase (G1PT)
   ATP + L-glutamate + H+ <=> ADP + L-Glutamyl 1-phosphate  (cytoplasm)
   Genes: KP700603_RS08525 or WP_004205291.1

5. Glutamine Synthetase (GLNS), EC 6.3.1.2
   ATP + L-glutamate + Ammonium => ADP + L-glutamine + H+ + phosphate  (cytoplasm)
   Genes: 1276653.3.2047_18.peg

6. glutaminase (GLUN), EC 1.4.1.13, 1.4.7.1, 3.5.1.2, 3.5.1.38, 4.3.3.6, 6.3.4.2, 6.3.5.2, 6.3.5.4, 6.3.5.5
   L-glutamine + H2O => L-glutamate + Ammonium  (cytoplasm)
   Genes: 1276653.3.4065.peg

7. Glutamate Decarboxylase (GLUDC), EC 4.1.1.15
   L-glutamate + H+ => 4-Aminobutanoate + CO2  (cytoplasm)
   Genes: WP_004205167.1

8. 4-aminobutyrate transaminase (ABTA), EC 2.6.1.19
   4-Aminobutanoate + 2-Oxoglutarate => L-glutamate + Succinic semialdehyde  (cytoplasm)
   Genes: KP700603_RS11300 or KP700603_RS22520

9. glutamate dehydrogenase (NAD) (GLUDxi), EC 1.4.1.4
   L-glutamate + H2O + NAD+ => 2-Oxoglutarate + H+ + NADH + Ammonium  (cytoplasm)
   Genes: 1276653.3.2430.peg

10. glutamate dehydrogenase (NADP) (GLUDy), EC 1.4.1.4
   L-glutamate + H2O + NADP+ <=> 2-Oxoglutarate + H+ + NADPH + Ammonium  (cytoplasm)
   Genes: 1276653.3.2213_8.peg or 1276653.3.2430.peg

11. L-Glutamate:NADP+ oxidoreductase (transaminating) (GLUOX), EC 1.4.1.13
   2 L-glutamate + NADP+ <=> 2-Oxoglutarate + L-glutamine + H+ + NADPH  (cytoplasm)
   Genes: (KP700603_RS00325 or KP700603_RS04810) and (KP700603_RS04805 or KP700603_RS23115)

12. glutamate synthase (NADH2) (GLUSx), EC 1.4.1.13
   2-Oxoglutarate + L-glutamine + H+ + NADH => 2 L-glutamate + NAD+  (cytoplasm)
   Genes: 1276653.3.4289_1.peg or 1276653.3.4290_2.peg or 1276653.3.569_2.peg

13. 1-pyrroline-5-carboxylate dehydrogenase (P5CD), EC 1.5.1.12
   1-Pyrroline-5-carboxylate + 2 H2O + NAD+ => L-glutamate + H+ + NADH  (cytoplasm)
   Genes: KP700603_RS11970

14. 1-pyrroline-5-carboxylate dehydrogenase (PUTA3), EC 1.5.1.12
   L-Glutamate 5-semialdehyde + H2O + NAD+ => L-glutamate + 2 H+ + NADH  (cytoplasm)
   Genes: KP700603_RS11970